EMBL GEMs Slackia exigua ATCC 700122: Inorganic Ion Transport and Metabolism
Organism: Slackia exigua ATCC 700122
24 reactions and 6 genes.
The model file names no subsystems; reactions are grouped by the subsystem or pathway that their identifiers have in BiGG, VMH, KEGG or MetaCyc, so a group may be only a fragment of its pathway.

1. Fe-enterobactin transport via ABC system (periplasm) (FEENTERabcpp), EC 3.6.3.34
   ATP [cytosol] + H2O [cytosol] + Fe-enterobactin [periplasm] -> ADP [cytosol] + Fe-enterobactin [cytosol] + H+ [cytosol] + Phosphate [cytosol]

2. Enterochelin Esterase (Fe containing) (ENTERES2)
   Fe-enterobactin + 3 H2O -> 3 2,3-dihydroxybenzoylserine + Fe3+ + 3 H+  (cytosol)

3. Fe-enterobactin reduction (Fe(III)-unloading) (FEENTERR1)
   FADH2 + 2 Fe-enterobactin -> 2 Enterochelin + FAD + 2 Fe2+ + 2 H+  (cytosol)

4. Glycosyl transferase (ENTERGLCT1)
   Enterochelin + UDPglucose -> H+ + UDP + Enterobactin monoglycosylated  (cytosol)

5. Glycosyl transferase (ENTERGLCT2)
   UDPglucose + Enterobactin monoglycosylated -> H+ + UDP + Salmochelin-S4  (cytosol)

6. Iron (Fe+2) transport out via proton antiport (periplasm) (FE2t3pp)
   Fe2+ [cytosol] + H+ [periplasm] -> H+ [cytosol] + Fe2+ [periplasm]
   Genes: WP_006361303.1

7. Iron (II) transport via ABC system (periplasm) (FE2abcpp)
   ATP [cytosol] + H2O [cytosol] + Fe2+ [periplasm] -> ADP [cytosol] + Fe2+ [cytosol] + H+ [cytosol] + Phosphate [cytosol]
   Genes: feoB [WP_040619378_1]

8. Potassium transport in via proton symport (periplasm) (Kt2pp)
   H+ [periplasm] + Potassium [periplasm] -> H+ [cytosol] + Potassium [cytosol]
   Genes: DYE55_RS05025 [WP_006362406_1]

9. Sodium proton antiporter (H:NA is 1.5) (periplasm) (NAt3_1p5pp)
   2 Sodium [cytosol] + 3 H+ [periplasm] -> 3 H+ [cytosol] + 2 Sodium [periplasm]

10. Ammonia reversible transport (periplasm) (NH4tpp)
   Ammonium [periplasm] <-> Ammonium [cytosol]
   Genes: none (spontaneous)

11. Phosphate reversible transport via symport (periplasm) (PIt2rpp)
   H+ [periplasm] + Phosphate [periplasm] <-> H+ [cytosol] + Phosphate [cytosol]
   Genes: DYE55_RS00350 [WP_006361335_1]

12. Salmochelin S4 transport secretion periplasm (SALCHS4tex)
   H+ [periplasm] + Salmochelin-S4 [periplasm] -> H+ [cytosol] + Salmochelin-S4 [extracellular space]

13. Cadmium (Cd+2) transport out via proton antiport (periplasm) (CD2t3pp)
   Cadmium [cytosol] + H+ [periplasm] -> H+ [cytosol] + Cadmium [periplasm]
   Genes: WP_006361303.1

14. Cadmium (+2) transport in via permease (no H+) (CD2tpp)
   Cadmium [periplasm] -> Cadmium [cytosol]

15. Cobalt (Co+2) ABC transporter (periplasm) (COBALT2abcpp)
   ATP [cytosol] + Co2+ [cytosol] + H2O [cytosol] -> ADP [cytosol] + H+ [cytosol] + Phosphate [cytosol] + Co2+ [periplasm]
   Genes: DYE55_RS01930 [WP_006361692_1]

16. Cobalt transport in via permease (no H+) (COBALT2tpp)
   Co2+ [periplasm] -> Co2+ [cytosol]

17. Cobalt (Co+2) transport out via proton antiport (periplasm) (COBALT2t3pp)
   Co2+ [cytosol] + H+ [periplasm] -> H+ [cytosol] + Co2+ [periplasm]
   Genes: WP_006361303.1

18. Manganese (Mn+2) transport out via proton antiport (periplasm) (MN2t3pp)
   Mn2+ [cytosol] + H+ [periplasm] -> H+ [cytosol] + Mn2+ [periplasm]
   Genes: WP_006361303.1

19. Manganese transport in via permease (no H+) (MN2tpp)
   Mn2+ [periplasm] -> Mn2+ [cytosol]

20. Nickle (Ni+2) transport out via proton antiport (periplasm) (NI2t3pp)
   Nickel [cytosol] + H+ [periplasm] -> H+ [cytosol] + Nickel [periplasm]
   Genes: WP_006361303.1

21. Nickel (+2) transport in via permease (no H+) (NI2tpp)
   Nickel [periplasm] -> Nickel [cytosol]

22. Zinc (Zn+2) ABC transporter, efflux (periplasm) (ZN2abcpp), EC 3.6.3.5
   ATP [cytosol] + H2O [cytosol] + Zinc [cytosol] -> ADP [cytosol] + H+ [cytosol] + Phosphate [cytosol] + Zinc [periplasm]
   Genes: DYE55_RS06565 [WP_006363289_1]

23. Zinc transport in via permease (no H+) (ZN2tpp)
   Zinc [periplasm] -> Zinc [cytosol]

24. Zinc (Zn+2) transport out via proton antiport (periplasm) (ZN2t3pp)
   Zinc [cytosol] + H+ [periplasm] -> H+ [cytosol] + Zinc [periplasm]
   Genes: WP_006361303.1